One subsystem of The Consensus Genome-Scale Metabolic Model of Yeast (hongzhonglu/digital_cell_course), a genome-scale metabolic model of Saccharomyces cerevisiae S288C: 12 reactions and 30 genes.

reaction | equation | compartment | EC | gene rule | PMID
1,3-beta-glucan synthase | UDP-D-glucose [cytoplasm] → (1->3)-beta-D-glucan [cell envelope] + H+ [cytoplasm] + UDP [cytoplasm] | several | 2.4.1.34 | (RHO1 [YPR165W] and FKS1 [YLR342W]) or (RHO1 [YPR165W] and GSC2 [YGR032W]) or (RHO1 [YPR165W] and FKS3 [YMR306W]) | 7649185
1,6-beta-glucan synthase | UDP-D-glucose [cytoplasm] → (1->6)-beta-D-glucan [cell envelope] + H+ [cytoplasm] + UDP [cytoplasm] | several | - | SKN1 [YGR143W] or KRE6 [YPR159W] | 8321211
alpha,alpha-trehalase | H2O + trehalose → 2 D-glucose | vacuole | 3.2.1.28 | ATH1 [YPR026W] or NTH2 [YBR001C] | -
alpha,alpha-trehalose-phosphate synthase (UDP-forming) | D-glucose 6-phosphate + UDP-D-glucose → alpha,alpha-trehalose 6-phosphate + H+ + UDP | cytoplasm | 2.4.1.15, 3.1.3.12 | (TPS1 [YBR126C] and TPS2 [YDR074W] and TSL1 [YML100W]) or (TPS1 [YBR126C] and TPS2 [YDR074W] and TPS3 [YMR261C]) | 21623372
trehalose-phosphatase | alpha,alpha-trehalose 6-phosphate + H2O → phosphate + trehalose | cytoplasm | 2.4.1.15, 3.1.3.12 | (TPS1 [YBR126C] and TPS2 [YDR074W] and TSL1 [YML100W]) or (TPS1 [YBR126C] and TPS2 [YDR074W] and TPS3 [YMR261C]) | 21623372
alpha,alpha-trehalase | H2O + trehalose → 2 D-glucose | cytoplasm | 3.2.1.28 | NTH1 [YDR001C] | 8764988
alpha-glucosidase | H2O + maltose → 2 D-glucose | cytoplasm | 3.2.1.10, 3.2.1.20 | MAL32 [YBR299W] or IMA1 [YGR287C] or MAL12 [YGR292W] or IMA3 [YIL172C] or IMA5 [YJL216C] or IMA4 [YJL221C] | -
exo-1,3-beta-glucan glucohydrase | (1->3)-beta-D-glucan + H2O → D-glucose | extracellular | 3.2.1.58, 3.2.1.6 | EXG2 [YDR261C] or BGL2 [YGR282C] or EXG1 [YLR300W] or DSE4 [YNR067C] or SPR1 [YOR190W] | 8458852
glycogen (starch) synthase | UDP-D-glucose → glycogen + H+ + UDP | cytoplasm | 2.4.1.11, 2.4.1.186 | (GSY1 [YFR015C] and GLG2 [YJL137C]) or (GSY1 [YFR015C] and GLG1 [YKR058W]) or (GLG2 [YJL137C] and GSY2 [YLR258W]) or (GLG1 [YKR058W] and GSY2 [YLR258W]) | 8900126
glucan 1,4-alpha-glucosidase | glycogen + H2O → D-glucose | cytoplasm | 2.4.1.25, 3.2.1.33 | GDB1 [YPR184W] | 11094287
glycogen phosphorylase | glycogen + phosphate → D-glucose 1-phosphate | cytoplasm | 2.4.1.1 | GPH1 [YPR160W] | -
alpha-glucosidase | H2O + 6-O-alpha-D-glucopyranosyl-D-fructofuranose → D-fructose + D-glucose | cytoplasm | 3.2.1.20 | - | -

Subsystem: Starch and sucrose metabolism